Lipopolysaccharide biosynthesis in Escherichia coli KTE113
Subsystem of AGORA2 Escherichia coli KTE113, a genome-scale metabolic model of Escherichia coli KTE113, version 2.01. It holds 31 reactions and 34 genes.

- hydrogenphosphate + Sucrose <-> D-Fructose + D-Glucose 1-phosphate in the cytosol. Glucosyltransferase IV, reversible (EC 2.4.1.-), encoded by WP_001350259.1.
- D-Arabinose 5-phosphate + Water + Phosphoenolpyruvate <-> 3-Deoxy-D-manno-octulosonate 8-phosphate + hydrogenphosphate in the cytosol. 3-deoxy-D-manno-octulosonic-acid 8-phosphate synthease, reversible (EC 2.5.1.55), encoded by WIE_RS15585.
- Water + 3-Deoxy-D-manno-octulosonate 8-phosphate -> 3-Deoxy-D-manno-2-octulosonate + hydrogenphosphate in the cytosol. 3-deoxy-manno-octulosonate-8-phosphatase (EC 3.1.3.45), encoded by WIE_RS05865.
- CTP + 3-Deoxy-D-manno-2-octulosonate -> CMP-3-deoxy-D-manno-octulosonate + Diphosphate in the cytosol. 3-deoxy-manno-octulosonate cytidylyltransferase (EC 2.7.7.38), encoded by (WP_000030761.1 or WP_000011612.1 or WIE_RS07160 or WIE_RS16910) or (WP_000922441.1 or WIE_RS21045).
- CMP-3-deoxy-D-manno-octulosonate + KDO-lipid IV(A) <-> CMP + proton + KDO(2)-lipid IV(A) in the cytosol. 3-deoxy-D-manno-octulosonic acid transferase (EC 2.4.99.13), no gene assigned.
- Dodecanoyl-ACP (n-C12:0ACP) + KDO(2)-lipid IV(A) -> acyl carrier protein + KDO(2)-lipid IV(A) with laurate in the cytosol. Endotoxin Synthesis (lauroyl transferase) (EC 2.3.1.-), encoded by WIE_RS10085 or WP_001295958.1 or WIE_RS16285 or WIE_RS12965.
- KDO(2)-lipid IV(A) with laurate + Myristoyl-ACP (n-C14:0ACP) -> acyl carrier protein + KDO(2)-lipid (A) in the cytosol. Endotoxin Synthesis (myristoyl transferase) (EC 2.3.1.-), encoded by WP_001296141.1.
- ADP-L-glycero-D-manno-heptose + KDO(2)-lipid (A) -> ADP + proton + heptosyl-kdo2-lipidA in the cytosol. heptosyltransferase I (LPS core synthesis) (EC 2.4.1.-), encoded by WIE_RS03705.
- ADP-L-glycero-D-manno-heptose + heptosyl-kdo2-lipidA -> ADP + proton + heptosyl-heptosyl-kdo2-lipidA in the cytosol. heptosyltransferase II (LPS core synthesis) (EC 2.4.1.-), encoded by WIE_RS03710.
- ATP + heptosyl-heptosyl-kdo2-lipidA -> ADP + proton + phospho-heptosyl-heptosyl-kdo2-lipidA in the cytosol. LPS heptose kinase I (LPS core synthesis) (EC 2.7.1.166), encoded by WIE_RS03670.
- ADP-L-glycero-D-manno-heptose + phospho-heptosyl-heptosyl-kdo2-lipidA -> ADP + proton + heptosyl-phospho-heptosyl-heptosyl-kdo2-lipidA in the cytosol. heptosyltransferase III (LPS core synthesis) (EC 2.4.1.-), encoded by WIE_RS03660.
- ATP + heptosyl-phospho-heptosyl-heptosyl-kdo2-lipidA -> ADP + proton + phospho-heptosyl-phospho-heptosyl-heptosyl-kdo2-lipidA in the cytosol. LPS heptose kinase II (LPS core synthesis) (EC 2.7.1.167), encoded by WIE_RS03685.
- CMP-3-deoxy-D-manno-octulosonate + phospho-heptosyl-phospho-heptosyl-heptosyl-kdo2-lipidA -> CMP + proton + kdo-phospho-heptosyl-phospho-heptosyl-heptosyl-kdo2-lipidA in the cytosol. 3-deoxy-D-manno-octulosonic acid transferase III (LPS core biosynthesis) (EC 2.4.99.12), no gene assigned.
- dTDP-L-rhamnose + kdo-phospho-heptosyl-phospho-heptosyl-heptosyl-kdo2-lipidA -> dTDP + proton + inner core oligosaccharide lipid A (E coli) in the cytosol. rhamnosyltransferase I (LPS core biosynthesis) (EC 2.4.1.-), no gene assigned.
- inner core oligosaccharide lipid A (E coli) + UDPglucose -> glucosyl-inner core oligosaccharide lipid A + proton + UDP in the cytosol. glucosyltransferase I (LPS core synthesis) (EC 2.4.1.-), encoded by WIE_RS03665.
- glucosyl-inner core oligosaccharide lipid A + UDPglucose -> galactosyl-glucosyl-inner core oligosaccharide lipid A + proton + UDP in the cytosol. galactosyltransferase I (LPS core synthesis) (EC 2.4.1.-), no gene assigned.
- galactosyl-glucosyl-inner core oligosaccharide lipid A + UDPglucose -> glucosyl-galactosyl-glucosyl-inner core oligosaccharide lipid A + proton + UDP in the cytosol. glucosyltransferase II (LPS core synthesis) (EC 2.4.1.-), no gene assigned.
- glucosyl-galactosyl-glucosyl-inner core oligosaccharide lipid A + UDPglucose -> glucosyl-glucosyl-galactosyl-glucosyl-inner core oligosaccharide lipid A + proton + UDP in the cytosol. glucosyltransferase III (LPS core synthesis) (EC 2.4.1.-), encoded by WIE_RS03690.
- ADP-L-glycero-D-manno-heptose + glucosyl-glucosyl-galactosyl-glucosyl-inner core oligosaccharide lipid A -> ADP + core oligosaccharide lipid A + proton in the cytosol. heptosyltransferase IV (LPS core synthesis) (EC 2.4.1.56), no gene assigned.
- CMP-3-deoxy-D-manno-octulosonate + 2,3,23-Tetrakis(beta-hydroxymyristoyl)-D-glucosaminyl-1,6-beta-D-glucosamine 1,4-bisphosphate -> CMP + proton + KDO-lipid IV(A) in the cytosol. 3-deoxy-D-manno-octulosonic acid transferase (EC 2.4.99.12), no gene assigned.
- Sedoheptulose 7-phosphate <-> D-Glycero-D-manno-heptose 7-phosphate in the cytosol. sedoheptulose 7-phosphate isomerase (reversible) (EC 5.3.1.-), no gene assigned.
- ATP + D-Glycero-D-manno-heptose 7-phosphate -> ADP + D-Glycero-D-manno-heptose 1,7-bisphosphate + proton in the cytosol. D-glycero-D-manno-heptose 7-phosphate kinase (EC 2.7.1.167, 2.7.7.70), no gene assigned.
- D-Glycero-D-manno-heptose 1,7-bisphosphate + Water -> D-Glycero-D-manno-heptose 1-phosphate + hydrogenphosphate in the cytosol. D-glycero-D-manno-heptose 1,7-bisphosphate phosphatase (EC 3.1.3.82, 3.1.3.83), encoded by WIE_RS20915 or WP_001350296.1.
- ATP + D-Glycero-D-manno-heptose 1-phosphate + proton -> ADP-D-glycero-D-manno-heptose + Diphosphate in the cytosol. D-glycero-D-manno-hepose 1-phosphate adenyltransferase (EC 2.7.1.167, 2.7.7.70), no gene assigned.
- ADP-D-glycero-D-manno-heptose -> ADP-L-glycero-D-manno-heptose in the cytosol. ADP-D-glycero-D-manno-heptose epimerase (EC 5.1.3.20), encoded by WIE_RS03715 or WP_001298082.1.
- dTDP-4-dehydro-6-deoxy-L-mannose(2-) + proton + Nicotinamide adenine dinucleotide phosphate - reduced <-> dTDP-L-rhamnose + Nicotinamide adenine dinucleotide phosphate in the cytosol. dTDP-4-dehydrorhamnose reductase, reversible (EC 1.1.1.133), encoded by WIE_RS11630 or WIE_RS11630.
- Water + UDP-3-O-(3-hydroxytetradecanoyl)-N-acetylglucosamine -> Acetate + UDP-3-O-(3-hydroxytetradecanoyl)-D-glucosamine in the cytosol. UDP-3-O-acetylglucosamine deacetylase (EC 3.5.1.108), encoded by WIE_RS21440 or WP_000595482.1.
- (R)-3-Hydroxytetradecanoyl-[acyl-carrier protein] + UDP-3-O-(3-hydroxytetradecanoyl)-D-glucosamine -> acyl carrier protein + proton + UDP-2,3-bis(3-hydroxytetradecanoyl)glucosamine in the cytosol. UDP-3-O-(3-hydroxymyristoyl)glucosamine acyltransferase (EC 2.3.1.191), encoded by WIE_RS21025.
- 2,3-Bis(3-hydroxytetradecanoyl)-beta-D-glucosaminyl 1-phosphate + UDP-2,3-bis(3-hydroxytetradecanoyl)glucosamine -> proton + Lipid A Disaccharide + UDP in the cytosol. Lipid A disaccaride synthase (EC 2.4.1.182), encoded by WIE_RS21010 or WP_000139678.1.
- ATP + Lipid A Disaccharide -> ADP + proton + 2,3,23-Tetrakis(beta-hydroxymyristoyl)-D-glucosaminyl-1,6-beta-D-glucosamine 1,4-bisphosphate in the cytosol. Tetraacyldisaccharide 4kinase (EC 2.7.1.130), encoded by WIE_RS16925 or WP_000570557.1.
- Water + UDP-2,3-bis(3-hydroxytetradecanoyl)glucosamine -> 2 proton + 2,3-Bis(3-hydroxytetradecanoyl)-beta-D-glucosaminyl 1-phosphate + UMP in the cytosol. UDP-sugar hydrolase (EC 3.6.1.45), encoded by WIE_RS19085.

Genes: WIE_RS03715, WP_001298082.1, WIE_RS10085, WP_001295958.1, WIE_RS16285, WIE_RS12965, WP_001296141.1, WIE_RS03665, WIE_RS03690, WP_001350259.1, WIE_RS20915, WP_001350296.1, WIE_RS03670, WIE_RS03685, WIE_RS03705, WIE_RS03710, WIE_RS03660, WP_000030761.1, WP_000011612.1, WIE_RS07160, WIE_RS16910, WP_000922441.1, WIE_RS21045, WIE_RS05865, WIE_RS15585, WIE_RS21010, WP_000139678.1, WIE_RS11630, WIE_RS16925, WP_000570557.1, WIE_RS21025, WIE_RS21440, WP_000595482.1, WIE_RS19085